AGORA2 Escherichia coli KTE66: Purine catabolism
Organism: Escherichia coli KTE66
17 reactions and 25 genes.

- 5-amino-1-(5-phospho-D-ribosyl)imidazole-4-carboxylate + H+ -> 5-amino-1-(5-phospho-D-ribosyl)imidazole + CO2 in the cytosol. 5aizc decarboxylase (EC 4.1.1.21), encoded by (A1U5_RS19295 and A1U5_RS19290) or A1U5_RS19295 or A1U5_RS19290.
- 5-Hydroxyisourate + H2O <-> 5-Hydroxy-2-oxo-4-ureido-2,5-dihydro-1H-imidazole-5-carboxylate + H+ in the cytosol. 5-Hydroxyisourate amidohydrolase, encoded by A1U5_RS16635 or WP_000126528.1.
- Adenosine + H2O + H+ -> Inosine + Ammonium in the cytosol. Adenosine Deaminase (EC 3.5.4.4), encoded by A1U5_RS13995 or WP_000567490.1.
- Inosine + phosphate <-> Hypoxanthine + alpha-D-Ribose 1-phosphate in the cytosol. Purine-Nucleoside Phosphorylase (Inosine) (EC 2.4.2.1, 2.4.2.15), encoded by A1U5_RS22015 or A1U5_RS09760 or (WP_000224877.1 or WP_001559558.1).
- Deoxyinosine + phosphate <-> 2-Deoxy-D-ribose 1-phosphate + Hypoxanthine in the cytosol. Purine-Nucleoside Phosphorylase (Deoxyinosine) (EC 2.4.2.1, 2.4.2.4), encoded by A1U5_RS22015 or A1U5_RS09760 or (WP_000224877.1 or WP_001559558.1).
- 2-deoxyadenosine + phosphate <-> 2-Deoxy-D-ribose 1-phosphate + Adenine in the cytosol. Purine-Nucleoside Phosphorylase (Deoxyadenosine) (EC 2.4.2.1), encoded by A1U5_RS22015 or A1U5_RS09760 or (WP_001559558.1 or WP_000224877.1).
- Deoxyguanosine + phosphate <-> 2-Deoxy-D-ribose 1-phosphate + Guanine in the cytosol. Purine-Nucleoside Phosphorylase (Deoxyguanosine) (EC 2.4.2.1, 2.4.2.4), encoded by A1U5_RS22015 or A1U5_RS09760 or (WP_000224877.1 or WP_001559558.1).
- Guanine + H2O + H+ -> Ammonium + Xanthine in the cytosol. Guanine Deaminase (EC 3.5.4.3), encoded by (A1U5_RS07065 or WP_001445843.1) or (WP_000567490.1 or A1U5_RS13995).
- Diphosphate + Xanthosine 5-phosphate <-> 5-Phospho-alpha-D-ribose 1-diphosphate + Xanthine in the cytosol. Xanthine phosphoribosyltransferase, reversible (EC 2.4.2.22, 2.4.2.8), encoded by A1U5_RS21280 or A1U5_RS20565 or WP_001291990.1.
- H2O + NAD+ + Xanthine -> H+ + NADH + Urate in the cytosol. Xanthine:NAD+ Oxidoreductase (EC 1.17.1.4), encoded by A1U5_RS20480 or (A1U5_RS07140 and A1U5_RS07145 and A1U5_RS07150).
- Guanosine + phosphate <-> Guanine + alpha-D-Ribose 1-phosphate in the cytosol. Purine-Nucleoside Phosphorylase (Guanosine) (EC 2.4.2.1, 2.4.2.15), encoded by A1U5_RS22015 or A1U5_RS09760 or (WP_000224877.1 or WP_001559558.1).
- Nebularine + phosphate <-> Purine + alpha-D-Ribose 1-phosphate in the cytosol. Purine nucleoside:orthophosphate ribosyltransferase, encoded by WP_001559558.1 or WP_000224877.1.
- Adenosine + H2O -> Adenine + D-ribose in the cytosol. adenosine hydrolase (EC 3.2.2.8), encoded by A1U5_RS21750 or A1U5_RS11130.
- Allantoin + H2O -> allantoate + H+ in the cytosol. allantoinase (EC 3.5.2.5), encoded by A1U5_RS19345.
- H2O + IMP -> Inosine + phosphate in the cytosol. 5-Nucleotidase (IMP) (EC 3.1.3.5, 3.1.3.99), encoded by A1U5_RS19510.
- NAD+ + (-)-Ureidoglycolate -> H+ + NADH + Oxalureate in the cytosol. ureidoglycolate dehydrogenase (EC 1.1.1.154), encoded by (A1U5_RS19320 or WP_000703918.1) or (A1U5_RS19320 or WP_000703918.1).
- NADP+ + (-)-Ureidoglycolate <-> H+ + NADPH + Oxalureate in the cytosol. (S)-urdglyc[c]:nad[c]P+ oxidoreductase (EC 1.1.1.154), encoded by (WP_000703918.1 or A1U5_RS19320) or (A1U5_RS19320 or WP_000703918.1).